One subsystem of Gut microbiome atlas model msp_0196, a genome-scale metabolic model of Alistipes shahii (metagenomic species pangenome msp_0196): 8 reactions.
The model file names no subsystems; reactions are grouped by the subsystem or pathway that their identifiers have in BiGG, VMH, KEGG or MetaCyc, so a group may be only a fragment of its pathway.

1. (R)-2-Methyl-3-oxopropanoyl-CoA CoA-carbonylmutase, EC 5.4.99.2
   L-methylmalonyl-CoA ⇌ Succinyl-CoA  (cytosol)

2. L-Leucine:2-oxoglutarate aminotransferase, EC 2.6.1.42, 2.6.1.6, 2.6.1.67
   2-Oxoglutarate + L-Leucine ⇌ L-Glutamate + 4MOP  (cytosol)

3. L-Valine:2-oxoglutarate aminotransferase, EC 2.6.1.42, 2.6.1.6
   2-Oxoglutarate + L-Valine ⇌ L-Glutamate + 3-Methyl-2-oxobutanoate  (cytosol)

4. L-Isoleucine:2-oxoglutarate aminotransferase, EC 2.6.1.42
   2-Oxoglutarate + L-Isoleucine ⇌ L-Glutamate + 3MOP  (cytosol)

5. Propanoyl-CoA:carbon-dioxide ligase (ADP-forming), EC 6.4.1.3
   ATP + Propionyl-CoA + H2CO3 → ADP + Phosphate + H+ + D-methylmalonyl-CoA  (cytosol)

6. (R)-2-Methyl-3-oxopropanoyl-CoA 2-epimerase, EC 5.1.99.1
   L-methylmalonyl-CoA ⇌ D-methylmalonyl-CoA  (cytosol)

7. (S)-Methylmalonate semialdehyde:NAD+ oxidoreductase, EC 1.2.1.3
   H2O + NAD + 3-Oxo-2-methylpropanoate → NADH + 2 H+ + Methylmalonate  (cytosol)

8. 3-Methylbutanoyl-CoA:(acceptor) 2,3-oxidoreductase, EC 1.3.99.3, 1.3.99.10
   FADH2 + Dimethylacryloyl-CoA → FAD + Isovaleryl-CoA  (cytosol)

Subsystem: Valine, leucine and isoleucine degradation